Cardiolipin Biosynthesis CL(14:0/i-14:0/a-17:0/23:0) (SMP0203133, PW204826)

Organism: Homo sapiens
Category: Metabolic

Description:
Cardiolipin (CL) is an important component of the inner mitochondrial membrane where it constitutes about 20% of the total lipid composition. It is essential for the optimal function of numerous enzymes that are involved in mitochondrial energy metabolism (Wikipedia). Cardiolipin biosynthesis occurs mainly in the mitochondria, but there also exists an alternative synthesis route for CDP-diacylglycerol that takes place in the endoplasmic reticulum. This second route may supplement this pathway. All membrane-localized enzymes are coloured dark green in the image. First, dihydroxyacetone phosphate (or glycerone phosphate) from glycolysis is used by the cytosolic enzyme glycerol-3-phosphate dehydrogenase [NAD(+)] to synthesize sn-glycerol 3-phosphate. Second, the mitochondrial outer membrane enzyme glycerol-3-phosphate acyltransferase esterifies an acyl-group to the sn-1 position of sn-glycerol 3-phosphate to form 1-acyl-sn-glycerol 3-phosphate (lysophosphatidic acid or LPA). Third, the enzyme 1-acyl-sn-glycerol-3-phosphate acyltransferase converts LPA into phosphatidic acid (PA or 1,2-diacyl-sn-glycerol 3-phosphate) by esterifying an acyl-group to the sn-2 position of the glycerol backbone. PA is then transferred to the inner mitochondrial membrane to continue cardiolipin synthesis. Fourth, magnesium-dependent phosphatidate cytidylyltransferase catalyzes the conversion of PA into CDP-diacylglycerol. Fifth, CDP-diacylglycerol--glycerol-3-phosphate 3-phosphatidyltransferase synthesizes phosphatidylglycerophosphate (PGP). Sixth, phosphatidylglycerophosphatase and protein-tyrosine phosphatase dephosphorylates PGP to form phosphatidylglycerol (PG). Last, cardiolipin synthase catalyzes the synthesis of cardiolipin by transferring a phosphatidyl group from a second CDP-diacylglycerol to PG. It requires a divalent metal cation cofactor.

References:
PMID 16678169, PMID 21173190, PMID 22409430, PMID 16460752, PMID 24549054, PMID 7772607, PMID 14702039, PMID 17974005